Thiamine metabolism in Acinetobacter calcoaceticus ANC 3680
Subsystem of AGORA2 Acinetobacter calcoaceticus ANC 3680, a genome-scale metabolic model of Acinetobacter calcoaceticus ANC 3680, version 2.01. It holds 14 reactions and 17 genes.

1. 4-amino-5-hydroxymethyl-2-methylpyrimidine synthetase
   5-amino-1-(5-phospho-D-ribosyl)imidazole + Water -> 4-Amino-5-hydroxymethyl-2-methylpyrimidine + glycolaldehyde + 0.5 O2 + hydrogenphosphate  (cytosol)
   Genes: F937_RS03210

2. hydroxymethylpyrimidine kinase (ATP), EC 2.7.1.49
   4-Amino-5-hydroxymethyl-2-methylpyrimidine + ATP -> 4-Amino-2-methyl-5-phosphomethylpyrimidine + ADP + proton  (cytosol)
   Genes: F937_RS18285

3. phosphomethylpyrimidine kinase, EC 2.7.4.7
   4-Amino-2-methyl-5-phosphomethylpyrimidine + ATP -> 2-Methyl-4-amino-5-hydroxymethylpyrimidine diphosphate + ADP  (cytosol)
   Genes: 1217653.3.3623_18.peg

4. thiamine-phosphate diphosphorylase, EC 2.5.1.3
   2-Methyl-4-amino-5-hydroxymethylpyrimidine diphosphate + 4-Methyl-5-(2-phosphoethyl)-thiazole + proton -> Diphosphate + Thiamin monophosphate  (cytosol)
   Genes: F937_RS08025

5. Thiamin Phosphatase, EC 3.1.3.1, 3.1.3.100, 3.1.3.2
   Water + Thiamin monophosphate -> hydrogenphosphate + Thiamin  (cytosol)
   Genes: WP_005042746.1

6. thiamine-phosphate kinase, EC 2.7.4.16
   ATP + Thiamin monophosphate -> ADP + Thiamine diphosphate  (cytosol)
   Genes: F937_RS04985

7. Thiamine-phosphate diphosphorylase
   2-Methyl-4-amino-5-hydroxymethylpyrimidine diphosphate + 4-Methyl-5-[2-(phosphonooxy)ethyl]-1,3-thiazole-2-carboxylate + 2 proton <-> Carbon dioxide + Diphosphate + Thiamin monophosphate  (cytosol)
   Genes: 1217653.3.1565_5.peg

8. 4-amino-2-methyl-5-phosphomethylpyrimidine synthetase
   5-amino-1-(5-phospho-D-ribosyl)imidazole + Water + Nicotinamide adenine dinucleotide -> 4-Amino-2-methyl-5-phosphomethylpyrimidine + 2 Formate + 3 proton + Nicotinamide adenine dinucleotide - reduced  (cytosol)

9. 4-amino-2-methyl-5-phosphomethylpyrimidine synthetase
   5-amino-1-(5-phospho-D-ribosyl)imidazole + S-Adenosyl-L-methionine -> 4-Amino-2-methyl-5-phosphomethylpyrimidine + carbon monoxide + 5-Deoxyadenosine + Formate + 2 proton + L-methionine  (cytosol)
   Genes: 1217653.3.623_16.peg

10. Glycine oxidase, EC 1.4.3.19
   Glycine + O2 -> Hydrogen peroxide + Iminoglycine  (cytosol)
   Genes: 1217653.3.3552.peg

11. Thiazole synthase
   1-deoxy-D-xylulose 5-phosphate + Iminoglycine + Thiocarboxy-[ThiS protein] <-> 2-[(2R,5Z)-2-Carboxy-4-methylthiazol-5(2H)-ylidene]ethyl phosphate + 2 Water + proton + [ThiS protein]  (cytosol)
   Genes: 1217653.3.1787.peg

12. Glycine oxidase, EC 1.4.3.19, 1.4.3.3
   Glycine + Water + O2 -> glyoxylate + Hydrogen peroxide + Ammonium  (cytosol)
   Genes: WP_005042597.1 or F937_RS17910

13. hydroxyethylthiazole kinase, EC 2.7.1.50
   4-Methyl-5-(2-hydroxyethyl)-thiazole + ATP -> 4-Methyl-5-(2-phosphoethyl)-thiazole + ADP + proton  (cytosol)
   Genes: WP_005039757.1 or F937_RS10200

14. thiazole phosphate synthesis
   ATP + L-cysteine + 1-deoxy-D-xylulose 5-phosphate + L-tyrosine -> 4-Hydroxy-benzyl alcohol + 4-Methyl-5-(2-phosphoethyl)-thiazole + L-alanine + AMP + Carbon dioxide + Water + proton + Diphosphate  (cytosol)
   Genes: F937_RS09195 and unknown gene and F937_RS09190 and unknown gene and F937_RS14585 and unknown gene

Genes: F937_RS03210, 1217653.3.623_16.peg, 1217653.3.1787.peg, 1217653.3.3552.peg, WP_005042597.1, F937_RS17910, WP_005039757.1, F937_RS10200, F937_RS18285, 1217653.3.3623_18.peg, WP_005042746.1, F937_RS09195, F937_RS09190, F937_RS14585, F937_RS04985, F937_RS08025, 1217653.3.1565_5.peg